One subsystem of AGORA2 Streptococcus pneumoniae 459 5, a genome-scale metabolic model of Streptococcus pneumoniae 459 5, version 2.01: 9 reactions and 12 genes.

1. tRNA uracil 4-sulfurtransferase
   Adenylyl-[ThiS protein] + S-sulfanylcysteine-[IscS protein] + Nicotinamide adenine dinucleotide phosphate - reduced <=> AMP + HS-[IscS protein] + Nicotinamide adenine dinucleotide phosphate + Thiocarboxy-[ThiS protein]  (cytosol)
   Genes: 497980.3.793_15.peg

2. thiazole phosphate synthesis
   ATP + L-cysteine + 1-deoxy-D-xylulose 5-phosphate + L-tyrosine => 4-Hydroxy-benzyl alcohol + 4-Methyl-5-(2-phosphoethyl)-thiazole + L-alanine + AMP + Carbon dioxide + Water + proton + Diphosphate  (cytosol)
   Genes: CGSSP4595_RS08060 and unknown genes
   MetaNetX MNXR69971

3. thiamine-phosphate diphosphorylase, EC 2.5.1.3
   2-Methyl-4-amino-5-hydroxymethylpyrimidine diphosphate + 4-Methyl-5-(2-phosphoethyl)-thiazole + proton => Diphosphate + Thiamin monophosphate  (cytosol)
   Genes: CGSSP4595_RS06270 or CGSSP4595_RS06235
   MetaNetX MNXR55960

4. Thiamine-phosphate diphosphorylase
   2-Methyl-4-amino-5-hydroxymethylpyrimidine diphosphate + 4-Methyl-5-[2-(phosphonooxy)ethyl]-1,3-thiazole-2-carboxylate + 2 proton <=> Carbon dioxide + Diphosphate + Thiamin monophosphate  (cytosol)
   Genes: 497980.3.634_5.peg or 497980.3.641_5.peg

5. Thiamin Pyrophosphokinase (Ec 2.7.6.2)
   ATP + Thiamin => AMP + proton + Thiamine diphosphate  (cytosol)
   Genes: CGSSP4595_RS12720
   KEGG R00619; MetaNetX MNXR104886

6. thiaminase, EC 3.5.99.2
   Water + Thiamin => 4-Amino-5-hydroxymethyl-2-methylpyrimidine + 4-Methyl-5-(2-hydroxyethyl)-thiazole + proton  (cytosol)
   Genes: CGSSP4595_RS06255
   MetaNetX MNXR5106

7. hydroxymethylpyrimidine kinase (ATP), EC 2.7.1.49
   4-Amino-5-hydroxymethyl-2-methylpyrimidine + ATP => 4-Amino-2-methyl-5-phosphomethylpyrimidine + ADP + proton  (cytosol)
   Genes: CGSSP4595_RS06275
   MetaNetX MNXR2985

8. phosphomethylpyrimidine kinase, EC 2.7.4.7
   4-Amino-2-methyl-5-phosphomethylpyrimidine + ATP => 2-Methyl-4-amino-5-hydroxymethylpyrimidine diphosphate + ADP  (cytosol)
   Genes: 497980.3.643_18.peg
   MetaNetX MNXR69768

9. hydroxyethylthiazole kinase, EC 2.7.1.50
   4-Methyl-5-(2-hydroxyethyl)-thiazole + ATP => 4-Methyl-5-(2-phosphoethyl)-thiazole + ADP + proton  (cytosol)
   Genes: CGSSP4595_RS06230 or CGSSP4595_RS06265
   MetaNetX MNXR2946

Subsystem: Thiamine metabolism